Pathway: Bacterial secretion system - Listeria ivanovii subsp. londoniensis WSLC 30167
KEGG pathway lia03070
Organism: Listeria ivanovii subsp. londoniensis WSLC 30167 (Prokaryotes > Bacteria > Bacilli > Listeria)
Derived from the reference map by orthology, which does not show that the pathway is active here.
Class: Environmental Information Processing > Membrane transport

[Genes]
JL58_08010: preprotein translocase subunit SecD [K12257]
JL58_01350: preprotein translocase subunit SecE [K03073]
JL58_12635: preprotein translocase subunit SecG [K03075]
JL58_13555: preprotein translocase subunit SecY [K03076]
JL58_08020: preprotein translocase subunit YajC [K03210]
JL58_00170: OxaA-like protein precursor [K03217]
JL58_07160: OxaA-like protein precursor [K03217]
JL58_02900: preprotein translocase subunit SecA [K03070; EC 7.4.2.8]
JL58_12965: preprotein translocase subunit SecA [K03070; EC 7.4.2.8]
JL58_09600: cell division protein FtsY [K03110]
JL58_09590: signal recognition particle [K03106; EC 3.6.5.4]
